# Biosynthesis of cofactors - Corynebacterium hadale
KEGG pathway chad01240
Organism: Corynebacterium hadale (Prokaryotes > Bacteria > Actinomycetota > Corynebacterium)
The steps and any description are KEGG's general ones. This genome's genes are matched to them by orthology.
Class: Pathway map

Heme biosynthesis, bacteria, glutamyl-tRNA => coproporphyrin III => heme (module M00926, complete in this genome):
1) L-Glutamyl-tRNA(Glu) => (S)-4-Amino-5-oxopentanoate. L-Glutamyl-tRNA(Glu) + NADPH + H+ <=> (S)-4-Amino-5-oxopentanoate + tRNA(Glu) + NADP+ (R04109, EC 1.2.1.70). Catalysed by glutamyl-tRNA reductase: hemA (CHAD_01240).
2) (S)-4-Amino-5-oxopentanoate => 5-Aminolevulinate. 5-Aminolevulinate <=> (S)-4-Amino-5-oxopentanoate (R02272, EC 5.4.3.8). Catalysed by glutamate-1-semialdehyde 2,1-aminomutase: hemL2 (CHAD_01295).
3) 5-Aminolevulinate => Porphobilinogen. 2 5-Aminolevulinate <=> Porphobilinogen + 2 H2O (R00036, EC 4.2.1.24). Catalysed by porphobilinogen synthase: hemB (CHAD_01255).
4) Porphobilinogen => Hydroxymethylbilane. 4 Porphobilinogen + H2O <=> Hydroxymethylbilane + 4 Ammonia (R00084, EC 2.5.1.61). Catalysed by hydroxymethylbilane synthase: hemC (CHAD_01245).
5) Hydroxymethylbilane => Uroporphyrinogen III. Hydroxymethylbilane <=> Uroporphyrinogen III + H2O (R03165, EC 4.2.1.75). Catalysed by uroporphyrinogen III methyltransferase / synthase: nasF (CHAD_01250).
6) Uroporphyrinogen III => Coproporphyrinogen III. Uroporphyrinogen III <=> Coproporphyrinogen III + 4 CO2 (R03197, EC 4.1.1.37). Catalysed by uroporphyrinogen decarboxylase: hemE (CHAD_01275).
7) Coproporphyrinogen III => Coproporphyrin III. Coproporphyrinogen III + 3 Oxygen <=> Coproporphyrin III + 3 Hydrogen peroxide (R04178, EC 1.3.3.15). Catalysed by protoporphyrinogen/coproporphyrinogen III oxidase: hemY (CHAD_01280).
8) Coproporphyrin III => Fe-coproporphyrin III. Fe-coproporphyrin III + 2 H+ <=> Coproporphyrin III + Fe2+ (R11329, EC 4.99.1.9). Catalysed by protoporphyrin/coproporphyrin ferrochelatase: hemH (CHAD_06390).
9) Fe-coproporphyrin III => Heme. Fe-coproporphyrin III + 2 Hydrogen peroxide <=> Heme + 2 CO2 + 4 H2O (R11522, EC 1.3.98.5). Catalysed by hydrogen peroxide-dependent heme synthase: CHAD_07005.

Tetrahydrofolate biosynthesis, GTP => THF (module M00126, complete in this genome):
1) GTP => Formamidopyrimidine nucleoside triphosphate. GTP + H2O <=> Formamidopyrimidine nucleoside triphosphate (R00428, EC 3.5.4.16). Catalysed by GTP cyclohydrolase IA: folE (CHAD_10570).
2) Formamidopyrimidine nucleoside triphosphate => 2,5-Diaminopyrimidine nucleoside triphosphate. Formamidopyrimidine nucleoside triphosphate + H2O <=> 2,5-Diaminopyrimidine nucleoside triphosphate + Formate (R05046, EC 3.5.4.16). Catalysed by GTP cyclohydrolase IA: folE.
3) 2,5-Diaminopyrimidine nucleoside triphosphate <=> 2,5-Diamino-6-(5'-triphosphoryl-3',4'-trihydroxy-2'-oxopentyl)-amino-4-oxopyrimidine (R05048, EC 3.5.4.16). Catalysed by GTP cyclohydrolase IA: folE.
4) 2,5-Diamino-6-(5'-triphosphoryl-3',4'-trihydroxy-2'-oxopentyl)-amino-4-oxopyrimidine => 7,8-Dihydroneopterin 3'-triphosphate. 7,8-Dihydroneopterin 3'-triphosphate + H2O <=> 2,5-Diamino-6-(5'-triphosphoryl-3',4'-trihydroxy-2'-oxopentyl)-amino-4-oxopyrimidine (R04639, EC 3.5.4.16). Catalysed by GTP cyclohydrolase IA: folE.
5) 7,8-Dihydroneopterin 3'-triphosphate => Dihydroneopterin phosphate. Reaction R04638. No gene is listed for this step.
6) Dihydroneopterin phosphate => 7,8-Dihydroneopterin. Reaction R04621. No gene is listed for this step.
  Alternative to steps 5-6: 7,8-Dihydroneopterin 3'-triphosphate => 7,8-Dihydroneopterin. 7,8-Dihydroneopterin 3'-triphosphate + 3 H2O <=> 7,8-Dihydroneopterin + 3 Orthophosphate (R04620, EC 3.1.3.1). Catalysed by alkaline phosphatase D: pld (CHAD_05595).
7) 7,8-Dihydroneopterin => 6-(Hydroxymethyl)-7,8-dihydropterin. 7,8-Dihydroneopterin <=> Glycolaldehyde + 6-(Hydroxymethyl)-7,8-dihydropterin (R03504, EC 4.1.2.25). Catalysed by 7,8-dihydroneopterin aldolase/epimerase/oxygenase: folB (CHAD_10560).
8) 6-(Hydroxymethyl)-7,8-dihydropterin => 6-Hydroxymethyl-7,8-dihydropterin diphosphate. ATP + 6-(Hydroxymethyl)-7,8-dihydropterin <=> AMP + 6-Hydroxymethyl-7,8-dihydropterin diphosphate (R03503, EC 2.7.6.3). Catalysed by 2-amino-4-hydroxy-6-hydroxymethyldihydropteridine diphosphokinase: folK (CHAD_10555).
9) From the product of step 7: 6-(Hydroxymethyl)-7,8-dihydropterin => Dihydropteroate. 6-(Hydroxymethyl)-7,8-dihydropterin + 4-Aminobenzoate <=> Dihydropteroate + H2O (R03066, EC 2.5.1.15). Catalysed by dihydropteroate synthase: folP3 (CHAD_10565).
10) From the product of step 8: 6-Hydroxymethyl-7,8-dihydropterin diphosphate => Dihydropteroate. 6-Hydroxymethyl-7,8-dihydropterin diphosphate + 4-Aminobenzoate <=> Diphosphate + Dihydropteroate (R03067, EC 2.5.1.15). Catalysed by dihydropteroate synthase: folP3.
11) Dihydropteroate => Dihydrofolate. ATP + Dihydropteroate + L-Glutamate <=> ADP + Orthophosphate + Dihydrofolate (R02237, EC 6.3.2.12, 6.3.2.17). Catalysed by dihydrofolate synthase / folylpolyglutamate synthase: fgs (CHAD_09515).
12) Dihydrofolate <=> Tetrahydrofolate. Tetrahydrofolate + NAD+ <=> Dihydrofolate + NADH + H+ (R00936, EC 1.5.1.3). Catalysed by dihydrofolate reductase: folA (CHAD_03635). Alternatively: Tetrahydrofolate + NADP+ <=> Dihydrofolate + NADPH + H+ (R00939, EC 1.5.1.3). Catalysed by dihydrofolate reductase: folA.

Coenzyme A biosynthesis, pantothenate => CoA (module M00120, complete in this genome):
1) Pantothenate => D-4'-Phosphopantothenate. ATP + Pantothenate <=> ADP + D-4'-Phosphopantothenate (R03018, EC 2.7.1.33). Catalysed by type I pantothenate kinase: coaA (CHAD_04295).
2) D-4'-Phosphopantothenate => (R)-4'-Phosphopantothenoyl-L-cysteine. CTP + D-4'-Phosphopantothenate + L-Cysteine <=> CMP + Diphosphate + (R)-4'-Phosphopantothenoyl-L-cysteine (R04231, EC 6.3.2.5). Catalysed by phosphopantothenoylcysteine decarboxylase / phosphopantothenate---cysteine ligase: coaBC (CHAD_06610).
3) (R)-4'-Phosphopantothenoyl-L-cysteine => Pantetheine 4'-phosphate. (R)-4'-Phosphopantothenoyl-L-cysteine <=> Pantetheine 4'-phosphate + CO2 (R03269, EC 4.1.1.36). Catalysed by phosphopantothenoylcysteine decarboxylase / phosphopantothenate---cysteine ligase: coaBC.
4) Pantetheine 4'-phosphate => Dephospho-CoA. ATP + Pantetheine 4'-phosphate <=> Diphosphate + Dephospho-CoA (R03035, EC 2.7.7.3). Catalysed by pantetheine-phosphate adenylyltransferase: coaD (CHAD_05670).
5) Dephospho-CoA => CoA. ATP + Dephospho-CoA <=> ADP + CoA (R00130, EC 2.7.1.24). Catalysed by dephospho-CoA kinase: coaE (CHAD_05740).

Biotin biosynthesis, pimeloyl-ACP/CoA => biotin (module M00123, complete in this genome):
1) Pimeloyl-[acyl-carrier protein] => 8-Amino-7-oxononanoate. Pimeloyl-[acyl-carrier protein] + L-Alanine <=> 8-Amino-7-oxononanoate + Acyl-carrier protein + CO2 (R10124, EC 2.3.1.47). Catalysed by 8-amino-7-oxononanoate synthase: bioF (CHAD_09605).
2) New starting compound: Pimeloyl-CoA => 8-Amino-7-oxononanoate. Pimeloyl-CoA + L-Alanine <=> 8-Amino-7-oxononanoate + CoA + CO2 (R03210, EC 2.3.1.47). Catalysed by 8-amino-7-oxononanoate synthase: bioF.
3) 8-Amino-7-oxononanoate => 7,8-Diaminononanoate. S-Adenosyl-L-methionine + 8-Amino-7-oxononanoate <=> S-Adenosyl-4-methylthio-2-oxobutanoate + 7,8-Diaminononanoate (R03231, EC 2.6.1.62). Catalysed by adenosylmethionine---8-amino-7-oxononanoate aminotransferase: bioA (CHAD_09615).
4) 7,8-Diaminononanoate => Dethiobiotin. ATP + 7,8-Diaminononanoate + CO2 <=> ADP + Orthophosphate + Dethiobiotin (R03182, EC 6.3.3.3). Catalysed by dethiobiotin synthetase: bioD (CHAD_09620).
5) Dethiobiotin => Biotin. Dethiobiotin + Sulfur donor + 2 S-Adenosyl-L-methionine + 2 e- + 2 H+ <=> Biotin + 2 L-Methionine + 2 5'-Deoxyadenosine (R01078, EC 2.8.1.6). Catalysed by biotin synthase: bioB (CHAD_02315).

Adenine ribonucleotide biosynthesis, IMP => ADP,ATP (module M00049, complete in this genome):
1) IMP => N6-(1,2-Dicarboxyethyl)-AMP. GTP + IMP + L-Aspartate <=> GDP + Orthophosphate + N6-(1,2-Dicarboxyethyl)-AMP (R01135, EC 6.3.4.4). Catalysed by adenylosuccinate synthase: purA (CHAD_10825).
2) N6-(1,2-Dicarboxyethyl)-AMP => AMP. N6-(1,2-Dicarboxyethyl)-AMP <=> Fumarate + AMP (R01083, EC 4.3.2.2). Catalysed by adenylosuccinate lyase: purB (CHAD_10355).
3) AMP => ADP. ATP + AMP <=> 2 ADP (R00127, EC 2.7.4.3). Catalysed by adenylate kinase: adk (CHAD_01900).
4) ADP => ATP. ATP + NDP <=> ADP + Nucleoside triphosphate (R00331, EC 2.7.4.6). Catalysed by nucleoside-diphosphate kinase: ndk (CHAD_09495).

C1-unit interconversion, prokaryotes (module M00140, complete in this genome):
1) Tetrahydrofolate => 5,10-Methylenetetrahydrofolate. 5,10-Methylenetetrahydrofolate + Glycine + H2O <=> Tetrahydrofolate + L-Serine (R00945, EC 2.1.2.1). Catalysed by glycine hydroxymethyltransferase: glyA1 (CHAD_04300).
2) 5,10-Methylenetetrahydrofolate <=> 5,10-Methenyltetrahydrofolate. 5,10-Methylenetetrahydrofolate + NADP+ <=> 5,10-Methenyltetrahydrofolate + NADPH (R01220, EC 1.5.1.5). Catalysed by methylenetetrahydrofolate dehydrogenase (NADP+) / methenyltetrahydrofolate cyclohydrolase: folD (CHAD_02245).
3) 5,10-Methenyltetrahydrofolate <=> 10-Formyltetrahydrofolate. 5,10-Methenyltetrahydrofolate + H2O <=> 10-Formyltetrahydrofolate + H+ (R01655, EC 3.5.4.9). Catalysed by methylenetetrahydrofolate dehydrogenase (NADP+) / methenyltetrahydrofolate cyclohydrolase: folD.
4) 10-Formyltetrahydrofolate => Tetrahydrofolate. Tetrahydrofolate + Formate + ATP <=> ADP + Orthophosphate + 10-Formyltetrahydrofolate (R00943, EC 6.3.4.3). Catalysed by formate--tetrahydrofolate ligase: fhs (CHAD_06285).

Lipoic acid biosynthesis, plants and bacteria, octanoyl-ACP => dihydrolipoyl-E2/H (module M00881, complete in this genome):
1) Octanoyl-[acp] => [Lipoyl-carrier protein E2]-N6-octanoyl-L-lysine. Octanoyl-[acp] + Lipoyl-carrier protein E2 <=> [Lipoyl-carrier protein E2]-N6-octanoyl-L-lysine + Acyl-carrier protein (R12427, EC 2.3.1.181). Catalysed by lipoyl(octanoyl) transferase: lipB (CHAD_08410).
2) [Lipoyl-carrier protein E2]-N6-octanoyl-L-lysine => Enzyme N6-(dihydrolipoyl)lysine. [Lipoyl-carrier protein E2]-N6-octanoyl-L-lysine + [Fe-S] cluster scaffold protein carrying a [4Fe-4S]2+ cluster + 2 S-Adenosyl-L-methionine + 2 Reduced [2Fe-2S] ferredoxin + 8 H+ <=> Enzyme N6-(dihydrolipoyl)lysine + [Fe-S] cluster scaffold protein + 2 Hydrogen sulfide + 4 Fe2+ + 2 L-Methionine + 2 5'-Deoxyadenosine + 2 Oxidized [2Fe-2S] ferredoxin (R12423, EC 2.8.1.8). Catalysed by lipoyl synthase: lipA (CHAD_08415).
3) From the substrate of step 1: Octanoyl-[acp] => [Glycine cleavage system H]-N6-octanoyl-L-lysine. Octanoyl-[acp] + Glycine cleavage system H <=> [Glycine cleavage system H]-N6-octanoyl-L-lysine + Acyl-carrier protein (R12428, EC 2.3.1.181). Catalysed by lipoyl(octanoyl) transferase: lipB.
4) [Glycine cleavage system H]-N6-octanoyl-L-lysine => Dihydrolipoylprotein. [Glycine cleavage system H]-N6-octanoyl-L-lysine + [Fe-S] cluster scaffold protein carrying a [4Fe-4S]2+ cluster + 2 S-Adenosyl-L-methionine + 2 Reduced [2Fe-2S] ferredoxin + 8 H+ <=> Dihydrolipoylprotein + [Fe-S] cluster scaffold protein + 2 Hydrogen sulfide + 4 Fe2+ + 2 L-Methionine + 2 5'-Deoxyadenosine + 2 Oxidized [2Fe-2S] ferredoxin (R12424, EC 2.8.1.8). Catalysed by lipoyl synthase: lipA.

Heme biosynthesis, plants and bacteria, glutamate => heme (module M00121, partly present):
1) L-Glutamate => L-Glutamyl-tRNA(Glu). tRNA(Glu) + L-Glutamate + ATP <=> L-Glutamyl-tRNA(Glu) + Diphosphate + AMP (R05578, EC 6.1.1.17). Catalysed by glutamyl-tRNA synthetase: gltX1 (CHAD_00610), gltX2 (CHAD_05550).
2) L-Glutamyl-tRNA(Glu) => (S)-4-Amino-5-oxopentanoate. Reaction R04109 (hemA), as in step 1 of module M00926.
3) (S)-4-Amino-5-oxopentanoate => 5-Aminolevulinate. Reaction R02272 (hemL2), as in step 2 of module M00926.
4) 5-Aminolevulinate => Porphobilinogen. Reaction R00036 (hemB), as in step 3 of module M00926.
5) Porphobilinogen => Hydroxymethylbilane. Reaction R00084 (hemC), as in step 4 of module M00926.
6) Hydroxymethylbilane => Uroporphyrinogen III. Reaction R03165 (nasF), as in step 5 of module M00926.
7) Uroporphyrinogen III => Coproporphyrinogen III. Reaction R03197 (hemE), as in step 6 of module M00926.
8) Coproporphyrinogen III => Protoporphyrinogen IX. Reaction R03220 or R06895. No gene is listed for this step.
9) Protoporphyrinogen IX => Protoporphyrin. Protoporphyrinogen IX + 3 Oxygen <=> Protoporphyrin + 3 Hydrogen peroxide (R03222, EC 1.3.3.4). Catalysed by protoporphyrinogen/coproporphyrinogen III oxidase: hemY.
10) Protoporphyrin => Heme. Protoporphyrin + Fe2+ <=> Heme + 2 H+ (R00310, EC 4.98.1.1). Catalysed by protoporphyrin/coproporphyrin ferrochelatase: hemH.

De novo pyrimidine biosynthesis, glutamine (+ PRPP) => UMP (module M00051, partly present):
1) L-Glutamine => Carbamoyl phosphate. 2 ATP + L-Glutamine + HCO3- + H2O <=> 2 ADP + Orthophosphate + L-Glutamate + Carbamoyl phosphate (R00575, EC 6.3.5.5). Catalysed by carbamoyl-phosphate synthase large subunit: carB3 (CHAD_06635); carbamoyl-phosphate synthase small subunit: carA (CHAD_06640).
2) Carbamoyl phosphate => N-Carbamoyl-L-aspartate. Carbamoyl phosphate + L-Aspartate <=> Orthophosphate + N-Carbamoyl-L-aspartate (R01397, EC 2.1.3.2). Catalysed by aspartate carbamoyltransferase catalytic subunit: pyrB (CHAD_06650).
3) N-Carbamoyl-L-aspartate => (S)-Dihydroorotate. (S)-Dihydroorotate + H2O <=> N-Carbamoyl-L-aspartate (R01993, EC 3.5.2.3). Catalysed by dihydroorotase: pyrC (CHAD_06645).
4) (S)-Dihydroorotate => Orotate. (S)-Dihydroorotate + Quinone <=> Orotate + Hydroquinone (R01868, EC 1.3.5.2). Catalysed by dihydroorotate dehydrogenase: pyrD1 (CHAD_06335).
5) Orotate + 5-Phospho-alpha-D-ribose 1-diphosphate => Orotidine 5'-phosphate. Orotidine 5'-phosphate + Diphosphate <=> Orotate + 5-Phospho-alpha-D-ribose 1-diphosphate (R01870, EC 2.4.2.10). Catalysed by orotate phosphoribosyltransferase: pyrE (CHAD_10860).
6) Orotidine 5'-phosphate => UMP. Orotidine 5'-phosphate <=> UMP + CO2 (R00965, EC 4.1.1.23). Catalysed by orotidine-5'-phosphate decarboxylase: CHAD_06630.

Menaquinone biosynthesis, chorismate (+ polyprenyl-PP) => menaquinol (module M00116, partly present):
1) Chorismate <=> Isochorismate. Reaction R01717. No gene is listed for this step.
2) Isochorismate => 2-Succinyl-5-enolpyruvyl-6-hydroxy-3-cyclohexene-1-carboxylate. Isochorismate + 2-Oxoglutarate <=> 2-Succinyl-5-enolpyruvyl-6-hydroxy-3-cyclohexene-1-carboxylate + CO2 (R08165, EC 2.2.1.9). Catalysed by 2-succinyl-5-enolpyruvyl-6-hydroxy-3-cyclohexene-1-carboxylate synthase: menD (CHAD_01420).
3) 2-Succinyl-5-enolpyruvyl-6-hydroxy-3-cyclohexene-1-carboxylate => (1R,6R)-6-Hydroxy-2-succinylcyclohexa-2,4-diene-1-carboxylate. Reaction R08166. No gene is listed for this step.
4) (1R,6R)-6-Hydroxy-2-succinylcyclohexa-2,4-diene-1-carboxylate => 2-Succinylbenzoate. 2-Succinylbenzoate + H2O <=> (1R,6R)-6-Hydroxy-2-succinylcyclohexa-2,4-diene-1-carboxylate (R04031, EC 4.2.1.113). Catalysed by o-succinylbenzoate synthase: catB (CHAD_01405).
5) 2-Succinylbenzoate => 2-Succinylbenzoyl-CoA. ATP + 2-Succinylbenzoate + CoA <=> AMP + Diphosphate + 2-Succinylbenzoyl-CoA (R04030, EC 6.2.1.26). Catalysed by o-succinylbenzoate---CoA ligase: menE (CHAD_01370).
6) 2-Succinylbenzoyl-CoA => 1,4-Dihydroxy-2-naphthoyl-CoA. 2-Succinylbenzoyl-CoA <=> 1,4-Dihydroxy-2-naphthoyl-CoA + H2O (R07263, EC 4.1.3.36). Catalysed by naphthoate synthase: menB (CHAD_01400).
7) 1,4-Dihydroxy-2-naphthoyl-CoA => 1,4-Dihydroxy-2-naphthoate. Reaction R07262. No gene is listed for this step.
8) 1,4-Dihydroxy-2-naphthoate + all-trans-Polyprenyl diphosphate => Demethylmenaquinol. all-trans-Polyprenyl diphosphate + 1,4-Dihydroxy-2-naphthoate <=> Demethylmenaquinol + Diphosphate + CO2 (R10757, EC 2.5.1.74). Catalysed by 1,4-dihydroxy-2-naphthoate polyprenyltransferase: menA (CHAD_01360).
9) Demethylmenaquinol => Menaquinol. Demethylmenaquinol + S-Adenosyl-L-methionine <=> Menaquinol + S-Adenosyl-L-homocysteine (R09736, EC 2.1.1.163). Catalysed by demethylmenaquinone methyltransferase / 2-methoxy-6-polyprenyl-1,4-benzoquinol methylase: ubiE1 (CHAD_01455).

Thiamine biosynthesis, prokaryotes, AIR (+ DXP/glycine) => TMP/TPP (module M00895, partly present):
1) Sulfur-carrier protein => Adenylyl-[sulfur-carrier protein]. Reaction R07459. No gene is listed for this step.
2) Adenylyl-[sulfur-carrier protein] => Thiocarboxy-[sulfur-carrier protein]. Reaction R07461. No gene is listed for this step.
3) New starting compound: Glycine => Iminoglycine. Glycine + Oxygen <=> Iminoglycine + Hydrogen peroxide (R07463, EC 1.4.3.19). Catalysed by glycine oxidase: hcnC1 (CHAD_02855).
4) 1-Deoxy-D-xylulose 5-phosphate + Iminoglycine + Thiocarboxy-[sulfur-carrier protein] => 2-[(2R,5Z)-2-Carboxy-4-methylthiazol-5(2H)-ylidene]ethyl phosphate. 1-Deoxy-D-xylulose 5-phosphate + Iminoglycine + Thiocarboxy-[sulfur-carrier protein] <=> 2-[(2R,5Z)-2-Carboxy-4-methylthiazol-5(2H)-ylidene]ethyl phosphate + Sulfur-carrier protein + 2 H2O (R10247, EC 2.8.1.10). Catalysed by thiazole synthase: thiG (CHAD_02845).
5) 2-[(2R,5Z)-2-Carboxy-4-methylthiazol-5(2H)-ylidene]ethyl phosphate => 2-(2-Carboxy-4-methylthiazol-5-yl)ethyl phosphate. Reaction R09977. No gene is listed for this step.
6) New starting compound: Aminoimidazole ribotide => 4-Amino-2-methyl-5-(phosphooxymethyl)pyrimidine. Aminoimidazole ribotide + S-Adenosyl-L-methionine <=> 4-Amino-2-methyl-5-(phosphooxymethyl)pyrimidine + 5'-Deoxyadenosine + L-Methionine + Formate + CO (R03472, EC 4.1.99.17). Catalysed by phosphomethylpyrimidine synthase: thiC (CHAD_03265).
7) 4-Amino-2-methyl-5-(phosphooxymethyl)pyrimidine => 4-Amino-5-hydroxymethyl-2-methylpyrimidine diphosphate. ATP + 4-Amino-2-methyl-5-(phosphooxymethyl)pyrimidine <=> ADP + 4-Amino-5-hydroxymethyl-2-methylpyrimidine diphosphate (R04509, EC 2.7.4.7). Catalysed by hydroxymethylpyrimidine kinase / phosphomethylpyrimidine kinase / thiamine-phosphate diphosphorylase: thiD (CHAD_02865).
8) 4-Amino-5-hydroxymethyl-2-methylpyrimidine diphosphate + 2-(2-Carboxy-4-methylthiazol-5-yl)ethyl phosphate => Thiamin monophosphate. 4-Amino-5-hydroxymethyl-2-methylpyrimidine diphosphate + 2-(2-Carboxy-4-methylthiazol-5-yl)ethyl phosphate <=> Thiamin monophosphate + Diphosphate + CO2 (R10712, EC 2.5.1.3). Catalysed by thiamine-phosphate pyrophosphorylase: thiE (CHAD_02860); hydroxymethylpyrimidine kinase / phosphomethylpyrimidine kinase / thiamine-phosphate diphosphorylase: thiD.
9) Thiamin monophosphate => Thiamin diphosphate. ATP + Thiamin monophosphate <=> ADP + Thiamin diphosphate (R00617, EC 2.7.4.16). Catalysed by thiamine-monophosphate kinase: thiL (CHAD_05645).

Pantothenate biosynthesis, valine/L-aspartate => pantothenate (module M00119, partly present):
1) L-Valine <=> 3-Methyl-2-oxobutanoic acid. L-Valine + 2-Oxoglutarate <=> 3-Methyl-2-oxobutanoic acid + L-Glutamate (R01214, EC 2.6.1.42). Catalysed by branched-chain amino acid aminotransferase: ilvE (CHAD_08375).
2) 3-Methyl-2-oxobutanoic acid => 2-Dehydropantoate. 5,10-Methylenetetrahydrofolate + 3-Methyl-2-oxobutanoic acid + H2O <=> Tetrahydrofolate + 2-Dehydropantoate (R01226, EC 2.1.2.11). Catalysed by 3-methyl-2-oxobutanoate hydroxymethyltransferase: panB (CHAD_10890).
3) 2-Dehydropantoate => (R)-Pantoate. (R)-Pantoate + NADP+ <=> 2-Dehydropantoate + NADPH + H+ (R02472, EC 1.1.1.169). Catalysed by 2-dehydropantoate 2-reductase: CHAD_08480.
4) New starting compound: L-Aspartate => beta-Alanine. Reaction R00489. No gene is listed for this step.
5) (R)-Pantoate + beta-Alanine => Pantothenate. ATP + (R)-Pantoate + beta-Alanine <=> AMP + Diphosphate + Pantothenate (R02473, EC 6.3.2.1). Catalysed by pantoate--beta-alanine ligase: panC1 (CHAD_10535), panC2 (CHAD_10895).

Molybdenum cofactor biosynthesis, GTP => molybdenum cofactor (module M00880, partly present):
1) GTP => (8S)-3',8-Cyclo-7,8-dihydroguanosine 5'-triphosphate. GTP + S-Adenosyl-L-methionine + Reduced acceptor <=> (8S)-3',8-Cyclo-7,8-dihydroguanosine 5'-triphosphate + 5'-Deoxyadenosine + L-Methionine + Acceptor (R09394, EC 4.1.99.22). Catalysed by GTP 3',8-cyclase: moaA (CHAD_05160).
2) (8S)-3',8-Cyclo-7,8-dihydroguanosine 5'-triphosphate => Precursor Z. (8S)-3',8-Cyclo-7,8-dihydroguanosine 5'-triphosphate + H2O <=> Precursor Z + Diphosphate (R11372, EC 4.6.1.17). Catalysed by cyclic pyranopterin monophosphate synthase: moaC2 (CHAD_05150).
3) Precursor Z => Molybdopterin. Precursor Z + 2 Thiocarboxy-[sulfur-carrier protein] <=> Molybdopterin + 2 Sulfur-carrier protein (R09395, EC 2.8.1.12). Catalysed by molybdopterin synthase catalytic subunit: moaE (CHAD_05110).
4) Molybdopterin => Adenylated molybdopterin. Reaction R09726. No gene is listed for this step.
5) Adenylated molybdopterin => Molybdoenzyme molybdenum cofactor. Adenylated molybdopterin + Molybdate <=> Molybdoenzyme molybdenum cofactor + AMP + H2O (R09735, EC 2.10.1.1). Catalysed by molybdopterin molybdotransferase: moeA1 (CHAD_03815), moeA2 (CHAD_05120), moeA3 (CHAD_05155).

Pyrimidine ribonucleotide biosynthesis, UMP => UDP/UTP,CDP/CTP (module M00052, partly present):
1) UMP <=> UDP. ATP + UMP <=> ADP + UDP (R00158, EC 2.7.4.22). Catalysed by uridylate kinase: pyrH (CHAD_07625).
2) UDP <=> UTP. ATP + UDP <=> ADP + UTP (R00156, EC 2.7.4.6). Catalysed by nucleoside-diphosphate kinase: ndk.
3) UTP => CTP. Reaction R00571 or R00573. No gene is listed for this step.
4) CTP <=> CDP. ATP + CDP <=> ADP + CTP (R00570, EC 2.7.4.6). Catalysed by nucleoside-diphosphate kinase: ndk.

Further reactions:
  Uroporphyrinogen III => Precorrin 2. 2 S-Adenosyl-L-methionine + Uroporphyrinogen III <=> 2 S-Adenosyl-L-homocysteine + Precorrin 2 (R03194, EC 2.1.1.107). Catalysed by uroporphyrin-III C-methyltransferase: sumT (CHAD_07540); uroporphyrinogen III methyltransferase / synthase: nasF.
  5-Amino-6-(1-D-ribitylamino)uracil + L-3,4-Dihydroxybutan-2-one 4-phosphate => 6,7-Dimethyl-8-(D-ribityl)lumazine. 5-Amino-6-(1-D-ribitylamino)uracil + L-3,4-Dihydroxybutan-2-one 4-phosphate <=> 6,7-Dimethyl-8-(D-ribityl)lumazine + 2 H2O + Orthophosphate (R04457, EC 2.5.1.78). Catalysed by 6,7-dimethyl-8-ribityllumazine synthase: ribH (CHAD_06580).
  Riboflavin => FMN. ATP + Riboflavin <=> ADP + FMN (R00549, EC 2.7.1.26). Catalysed by riboflavin kinase / FMN adenylyltransferase: ribF (CHAD_07435).
  FMN => FAD. ATP + FMN <=> Diphosphate + FAD (R00161, EC 2.7.7.2). Catalysed by riboflavin kinase / FMN adenylyltransferase: ribF.
  2-Methoxy-6-all-trans-polyprenyl-1,4-benzoquinol => 5-Methoxy-2-methyl-3-(all-trans-polyprenyl)benzene-1,4-diol. S-Adenosyl-L-methionine + 2-Methoxy-6-all-trans-polyprenyl-1,4-benzoquinol <=> S-Adenosyl-L-homocysteine + 5-Methoxy-2-methyl-3-(all-trans-polyprenyl)benzene-1,4-diol (R09737, EC 2.1.1.201). Catalysed by demethylmenaquinone methyltransferase / 2-methoxy-6-polyprenyl-1,4-benzoquinol methylase: ubiE1.
  Dimethylbenzimidazole => N1-(5-Phospho-alpha-D-ribosyl)-5,6-dimethylbenzimidazole. Nicotinate D-ribonucleotide + Dimethylbenzimidazole <=> Nicotinate + N1-(5-Phospho-alpha-D-ribosyl)-5,6-dimethylbenzimidazole + H+ (R04148, EC 2.4.2.21). Catalysed by nicotinate-nucleotide--dimethylbenzimidazole phosphoribosyltransferase: cobU (CHAD_08370).
  N1-(5-Phospho-alpha-D-ribosyl)-5,6-dimethylbenzimidazole => alpha-Ribazole. N1-(5-Phospho-alpha-D-ribosyl)-5,6-dimethylbenzimidazole + H2O <=> alpha-Ribazole + Orthophosphate (R04594, EC 3.1.3.73). Catalysed by ribonuclease H / adenosylcobalamin/alpha-ribazole phosphatase: pspA2 (CHAD_08565).
  Nicotinate D-ribonucleotide => Deamino-NAD+. ATP + Nicotinate D-ribonucleotide <=> Diphosphate + Deamino-NAD+ (R03005, EC 2.7.7.18). Catalysed by nicotinate-nucleotide adenylyltransferase: nadD (CHAD_09435).
  Deamino-NAD+ => NAD+. ATP + Deamino-NAD+ + Ammonia <=> AMP + Diphosphate + NAD+ (R00189, EC 6.3.1.5). Catalysed by NAD+ synthase: nadE (CHAD_10015).
  D-Fructose 6-phosphate => D-Mannose 6-phosphate. D-Mannose 6-phosphate <=> D-Fructose 6-phosphate (R00772, EC 5.3.1.8). Catalysed by mannose-6-phosphate isomerase: manA (CHAD_02945).
  D-Mannose 1-phosphate => GDP-mannose. GTP + D-Mannose 1-phosphate <=> Diphosphate + GDP-mannose (R00885, EC 2.7.7.13). Catalysed by mannose-1-phosphate guanylyltransferase: hddC (CHAD_02915).
  D-Glucose 1-phosphate => UDP-glucose. UTP + D-Glucose 1-phosphate <=> Diphosphate + UDP-glucose (R00289, EC 2.7.7.9). Catalysed by UTP--glucose-1-phosphate uridylyltransferase: gtaB (CHAD_03810).
  UDP-glucose => UDP-glucuronate. UDP-glucose + H2O + 2 NAD+ <=> UDP-glucuronate + 2 NADH + 2 H+ (R00286, EC 1.1.1.22). Catalysed by UDPglucose 6-dehydrogenase: tuaD (CHAD_11110).
  2-Oxo-3-hydroxy-4-phosphobutanoate <=> O-Phospho-4-hydroxy-L-threonine. O-Phospho-4-hydroxy-L-threonine + 2-Oxoglutarate <=> 2-Oxo-3-hydroxy-4-phosphobutanoate + L-Glutamate (R05085, EC 2.6.1.52). Catalysed by phosphoserine aminotransferase: serC (CHAD_03530).
  Pimelate => Pimeloyl-CoA. ATP + Pimelate + CoA <=> AMP + Diphosphate + Pimeloyl-CoA (R03209, EC 6.2.1.14). Catalysed by 6-carboxyhexanoate--CoA ligase: bioW (CHAD_09610).
  8-Amino-7-(carboxyamino)nonanoate => Dethiobiotin. 8-Amino-7-(carboxyamino)nonanoate + ATP <=> Dethiobiotin + ADP + Orthophosphate (R12934, EC 6.3.3.3). Catalysed by dethiobiotin synthetase: bioD.
  D-Ribose 5-phosphate + D-Glyceraldehyde 3-phosphate + L-Glutamine => Pyridoxal phosphate. D-Ribose 5-phosphate + D-Glyceraldehyde 3-phosphate + L-Glutamine <=> Pyridoxal phosphate + L-Glutamate + 3 H2O + Orthophosphate (R10089, EC 4.3.3.6). Catalysed by pyridoxal 5'-phosphate synthase pdxS subunit: pdxS (CHAD_06250).
  Chorismate => 4-Amino-4-deoxychorismate. Chorismate + L-Glutamine <=> 4-Amino-4-deoxychorismate + L-Glutamate (R01716, EC 2.6.1.85). Catalysed by para-aminobenzoate synthetase: pabB (CHAD_07830).
  4-Amino-4-deoxychorismate => 4-Aminobenzoate. 4-Amino-4-deoxychorismate <=> 4-Aminobenzoate + Pyruvate (R05553, EC 4.1.3.38). Catalysed by 4-amino-4-deoxychorismate lyase: dat (CHAD_10260).
  Heme => Heme O. Heme + H2O + trans,trans-Farnesyl diphosphate <=> Heme O + Diphosphate (R07411, EC 2.5.1.141). Catalysed by heme o synthase: ctaB (CHAD_06505).
  Heme O => Heme A. Heme O + H2O + 2 Acceptor <=> Heme A + 2 Reduced acceptor (R07412, EC 1.17.99.9). Catalysed by heme a synthase: ctaA (CHAD_06495).
  GTP => 7,8-Dihydroneopterin 3'-triphosphate. GTP + H2O <=> 7,8-Dihydroneopterin 3'-triphosphate + Formate (R00424, EC 3.5.4.16). Catalysed by GTP cyclohydrolase IA: folE.
  4-Methyl-5-(2-phosphooxyethyl)thiazole + 4-Amino-5-hydroxymethyl-2-methylpyrimidine diphosphate => Thiamin monophosphate. 4-Amino-5-hydroxymethyl-2-methylpyrimidine diphosphate + 4-Methyl-5-(2-phosphooxyethyl)thiazole <=> Diphosphate + Thiamin monophosphate (R03223, EC 2.5.1.3). Catalysed by thiamine-phosphate pyrophosphorylase: thiE; hydroxymethylpyrimidine kinase / phosphomethylpyrimidine kinase / thiamine-phosphate diphosphorylase: thiD.
  NAD+ => NADP+. ATP + NAD+ <=> ADP + NADP+ (R00104, EC 2.7.1.23). Catalysed by NAD+ kinase: ppnK (CHAD_05965).
  Dihydrofolate <=> Folate. Dihydrofolate + NAD+ <=> Folate + NADH + H+ (R02235, EC 1.5.1.3). Catalysed by dihydrofolate reductase: folA.
  Folate => Tetrahydrofolate. Tetrahydrofolate + 2 NAD+ <=> Folate + 2 NADH + 2 H+ (R00937, EC 1.5.1.3). Catalysed by dihydrofolate reductase: folA.
  Tetrahydrofolate <=> THF-L-glutamate. ATP + Tetrahydrofolate + L-Glutamate <=> ADP + Orthophosphate + THF-L-glutamate (R00942, EC 6.3.2.17). Catalysed by dihydrofolate synthase / folylpolyglutamate synthase: fgs.
  Folate => Tetrahydrofolate. Tetrahydrofolate + 2 NADP+ <=> Folate + 2 NADPH + 2 H+ (R00940, EC 1.5.1.3). Catalysed by dihydrofolate reductase: folA.
  Dihydrofolate <=> Folate. Dihydrofolate + NADP+ <=> Folate + NADPH + H+ (R02236, EC 1.5.1.3). Catalysed by dihydrofolate reductase: folA.
  4-Amino-5-hydroxymethyl-2-methylpyrimidine => 4-Amino-2-methyl-5-(phosphooxymethyl)pyrimidine. ATP + 4-Amino-5-hydroxymethyl-2-methylpyrimidine <=> ADP + 4-Amino-2-methyl-5-(phosphooxymethyl)pyrimidine (R03471, EC 2.7.1.49). Catalysed by hydroxymethylpyrimidine kinase / phosphomethylpyrimidine kinase / thiamine-phosphate diphosphorylase: thiD.
  Enzyme N6-(dihydrolipoyl)lysine <=> Enzyme N6-(lipoyl)lysine. Enzyme N6-(dihydrolipoyl)lysine + NAD+ <=> Enzyme N6-(lipoyl)lysine + NADH + H+ (R07618, EC 1.8.1.4). Catalysed by dihydrolipoyl dehydrogenase: lpd (CHAD_01095).
  Pyridoxal <=> Pyridoxal phosphate. ATP + Pyridoxal <=> ADP + Pyridoxal phosphate (R00174, EC 2.7.1.35). Catalysed by pyridoxine kinase: pdxY1 (CHAD_09190), pdxY2 (CHAD_09195).
  L-Methionine => S-Adenosyl-L-methionine. Orthophosphate + Diphosphate + S-Adenosyl-L-methionine <=> ATP + L-Methionine + H2O (R00177, EC 2.5.1.6). Catalysed by S-adenosylmethionine synthetase: metK (CHAD_06605).
  Nicotinamide => Nicotinate. Nicotinamide + H2O <=> Nicotinate + Ammonia (R01268, EC 3.5.1.19). Catalysed by nicotinamidase/pyrazinamidase: CHAD_09870.
  Nicotinate => Nicotinate D-ribonucleotide. Nicotinate D-ribonucleotide + Diphosphate + ADP + Orthophosphate <=> Nicotinate + 5-Phospho-alpha-D-ribose 1-diphosphate + ATP + H2O + H+ (R01724, EC 6.3.4.21). Catalysed by nicotinate phosphoribosyltransferase: pncB1 (CHAD_09955).
  Pyridoxine <=> Pyridoxine phosphate. ATP + Pyridoxine <=> ADP + Pyridoxine phosphate (R01909, EC 2.7.1.35). Catalysed by pyridoxine kinase: pdxY1, pdxY2.
  L-Cysteine => [Enzyme]-S-sulfanylcysteine. [Enzyme]-cysteine + L-Cysteine <=> [Enzyme]-S-sulfanylcysteine + L-Alanine (R07460, EC 2.8.1.7). Catalysed by cysteine desulfurase: iscS (CHAD_05290).
  7,8-Dihydrobiopterin => Tetrahydrobiopterin. Tetrahydrobiopterin + NADP+ <=> 7,8-Dihydrobiopterin + NADPH + H+ (R11765, EC 1.5.1.3). Catalysed by dihydrofolate reductase: folA.
  THF-polyglutamate <=> THF-polyglutamate. ATP + THF-polyglutamate(n) + L-Glutamate <=> ADP + Orthophosphate + THF-polyglutamate(n+1) (R04241, EC 6.3.2.17). Catalysed by dihydrofolate synthase / folylpolyglutamate synthase: fgs.

Modules complete in this genome:
  Tetrahydrofolate biosynthesis, GTP => THF (M00126)
  Adenine ribonucleotide biosynthesis, IMP => ADP,ATP (M00049)
  C1-unit interconversion, prokaryotes (M00140)
  Coenzyme A biosynthesis, pantothenate => CoA (M00120)
  Biotin biosynthesis, pimeloyl-ACP/CoA => biotin (M00123)
  Biotin biosynthesis, BioW pathway, pimelate => pimeloyl-CoA => biotin (M00577)
  Lipoic acid biosynthesis, plants and bacteria, octanoyl-ACP => dihydrolipoyl-E2/H (M00881)
  Heme biosynthesis, bacteria, glutamyl-tRNA => coproporphyrin III => heme (M00926)
